Pathway: Metabolic pathways - Geobacillus sp. Y412MC52 (part 7 of 8)
KEGG pathway gya01100
Organism: Geobacillus sp. Y412MC52 (Prokaryotes > Bacteria > Bacilli > Geobacillus)
Genes are placed on KEGG's reference pathway by orthology. The organism may not use every step.

[Further reactions]
  D-Fructose 1-phosphate <=> D-Fructose 1,6-bisphosphate. ATP + D-Fructose 1-phosphate <=> ADP + D-Fructose 1,6-bisphosphate (R13203, EC 2.7.1.56). Catalysed by 1-phosphofructokinase: GYMC52_1781.
  D-Fructose <=> D-Fructose 1-phosphate. Protein N(pi)-phospho-L-histidine + D-Fructose <=> Protein histidine + D-Fructose 1-phosphate (R03232, EC 2.7.1.202). Catalysed by fructose PTS system EIIBC or EIIC component: GYMC52_1780.
  alpha-D-Glucose <=> beta-D-Glucose (R01602, EC 5.1.3.3). Catalysed by aldose 1-epimerase: GYMC52_1843, GYMC52_1853.
  beta-D-Glucose <=> beta-D-Glucose 6-phosphate. ATP + beta-D-Glucose <=> ADP + beta-D-Glucose 6-phosphate (R01600, EC 2.7.1.2). Catalysed by glucokinase: GYMC52_2475.
  alpha-D-Glucose 6-phosphate <=> alpha-D-Glucose. Protein N(pi)-phospho-L-histidine + D-Glucose <=> Protein histidine + alpha-D-Glucose 6-phosphate (R02738, EC 2.7.1.199). Catalysed by sugar PTS system EIIA component: GYMC52_3542; glucose PTS system EIICBA or EIICB component: GYMC52_0911.
  CTP <=> CMP. CTP + H2O <=> CMP + Diphosphate (R00515, EC 3.6.1.-). Catalysed by nucleoside triphosphate pyrophosphatase: GYMC52_2655.
  CMP <=> Cytidine. CMP + H2O <=> Cytidine + Orthophosphate (R00511, EC 3.1.3.5). Catalysed by 5'-nucleotidase: GYMC52_3083.
  Cytidine <=> Uridine. Cytidine + H2O <=> Uridine + Ammonia (R01878, EC 3.5.4.5). Catalysed by cytidine deaminase: GYMC52_2523.
  Uracil <=> Pseudouridine 5'-phosphate. Uracil + D-Ribose 5-phosphate <=> Pseudouridine 5'-phosphate + H2O (R01055, EC 4.2.1.70). Catalysed by pseudouridylate synthase: GYMC52_1291.
  Cytidine <=> Cytosine. Cytidine + Orthophosphate <=> Cytosine + alpha-D-Ribose 1-phosphate (R02296, EC 2.4.2.2). Catalysed by pyrimidine-nucleoside phosphorylase: GYMC52_2292.
  CMP <=> Cytidine. ATP + Cytidine <=> ADP + CMP (R00513, EC 2.7.1.48). Catalysed by uridine kinase: GYMC52_2582.
  CMP <=> Cytidine. UTP + Cytidine <=> UDP + CMP (R00516). Catalysed by uridine kinase: GYMC52_2582.
  CMP <=> Cytidine. GTP + Cytidine <=> GDP + CMP (R00517, EC 2.7.1.48). Catalysed by uridine kinase: GYMC52_2582.
  CMP <=> Cytidine. dATP + Cytidine <=> dADP + CMP (R01548). Catalysed by uridine kinase: GYMC52_2582.
  CMP <=> Cytidine. dGTP + Cytidine <=> dGDP + CMP (R02091). Catalysed by uridine kinase: GYMC52_2582.
  CMP <=> Cytidine. dCTP + Cytidine <=> dCDP + CMP (R02371). Catalysed by uridine kinase: GYMC52_2582.
  CMP <=> Cytidine. dUTP + Cytidine <=> dUDP + CMP (R02372). Catalysed by uridine kinase: GYMC52_2582.
  CDP <=> CMP. ATP + CMP <=> ADP + CDP (R00512, EC 2.7.4.25). Catalysed by CMP/dCMP kinase: GYMC52_2209.
  dUDP <=> dUMP. ATP + dUMP <=> ADP + dUDP (R02098, EC 2.7.4.9). Catalysed by dTMP kinase: GYMC52_0024.
  dUMP <=> dCMP. dCMP + H2O <=> dUMP + Ammonia (R01663, EC 3.5.4.12). Catalysed by dCMP deaminase: GYMC52_2550.
  Glutaryl-CoA <=> Glutaconyl-1-CoA. Glutaryl-CoA + Acceptor <=> Glutaconyl-1-CoA + Reduced acceptor (R05579, EC 1.3.99.32). Catalysed by glutaryl-CoA dehydrogenase (non-decarboxylating): GYMC52_0449.
  D-Lysine <=> 6-Amino-2-oxohexanoate. D-Lysine + 2-Oxo acid <=> 6-Amino-2-oxohexanoate + D-Amino acid (R02851, EC 2.6.1.21). Catalysed by D-alanine transaminase: GYMC52_0599.
  D-Serine <=> Pyruvate. D-Serine <=> Pyruvate + Ammonia (R00221, EC 4.3.1.18). Catalysed by D-serine dehydratase: GYMC52_1893.
  L-Serine <=> Dehydroalanine. L-Serine <=> Dehydroalanine + H2O (R00590, EC 4.3.1.17). Catalysed by L-serine dehydratase: GYMC52_1088, GYMC52_1089.
  L-Serine <=> 5,10-Methylenetetrahydromethanopterin. L-Serine + 5,6,7,8-Tetrahydromethanopterin <=> 5,10-Methylenetetrahydromethanopterin + Glycine + H2O (R09099, EC 2.1.2.1). Catalysed by glycine hydroxymethyltransferase: GYMC52_3456.
  Uroporphyrinogen I <=> Coproporphyrinogen I. Uroporphyrinogen I <=> Coproporphyrinogen I + 4 CO2 (R04972, EC 4.1.1.37). Catalysed by uroporphyrinogen decarboxylase: GYMC52_0588.
  Heme <=> Heme O. Heme + H2O + trans,trans-Farnesyl diphosphate <=> Heme O + Diphosphate (R07411, EC 2.5.1.141). Catalysed by heme o synthase: GYMC52_0981.
  Heme O <=> Heme A. Heme O + H2O + 2 Acceptor <=> Heme A + 2 Reduced acceptor (R07412, EC 1.17.99.9). Catalysed by heme a synthase: GYMC52_0980.
  Hydroxyproline <=> L-1-Pyrroline-3-hydroxy-5-carboxylate. Hydroxyproline + NAD+ <=> L-1-Pyrroline-3-hydroxy-5-carboxylate + NADH + H+ (R03291, EC 1.5.1.2). Catalysed by pyrroline-5-carboxylate reductase: GYMC52_2311.
  Hydroxyproline <=> L-1-Pyrroline-3-hydroxy-5-carboxylate. Hydroxyproline + NADP+ <=> L-1-Pyrroline-3-hydroxy-5-carboxylate + NADPH + H+ (R03293, EC 1.5.1.2). Catalysed by pyrroline-5-carboxylate reductase: GYMC52_2311.
  alpha-D-Ribose 1-phosphate <=> D-Ribose 5-phosphate (R01057, EC 5.4.2.2, 5.4.2.7). Catalysed by phosphoglucomutase: GYMC52_0509; phosphopentomutase: GYMC52_2294; phosphomannomutase / phosphoglucomutase: GYMC52_0364.
  UMP <=> UTP. UTP + H2O <=> UMP + Diphosphate (R00662, EC 3.6.1.-). Catalysed by nucleoside triphosphate pyrophosphatase: GYMC52_2655.
  UMP <=> Uridine. UMP + H2O <=> Uridine + Orthophosphate (R00963, EC 3.1.3.5). Catalysed by 5'-nucleotidase: GYMC52_3083.
  UMP <=> Uracil. UMP + Diphosphate <=> Uracil + 5-Phospho-alpha-D-ribose 1-diphosphate (R00966, EC 2.4.2.9). Catalysed by uracil phosphoribosyltransferase: GYMC52_3455; pyrimidine operon attenuation protein / uracil phosphoribosyltransferase: GYMC52_1039.
  UMP <=> Uridine. UTP + Uridine <=> UDP + UMP (R00967). Catalysed by uridine kinase: GYMC52_2582.
  UMP <=> Uridine. GTP + Uridine <=> GDP + UMP (R00968, EC 2.7.1.48). Catalysed by uridine kinase: GYMC52_2582.
  UMP <=> Uridine. ITP + Uridine <=> IDP + UMP (R00970). Catalysed by uridine kinase: GYMC52_2582.
  UMP <=> Uridine. dGTP + Uridine <=> dGDP + UMP (R01880). Catalysed by uridine kinase: GYMC52_2582.
  UMP <=> Uridine. dTTP + Uridine <=> dTDP + UMP (R02097). Catalysed by uridine kinase: GYMC52_2582.
  UMP <=> Uridine. dCTP + Uridine <=> dCDP + UMP (R02327). Catalysed by uridine kinase: GYMC52_2582.
  UMP <=> Uridine. dUTP + Uridine <=> dUDP + UMP (R02332). Catalysed by uridine kinase: GYMC52_2582.
  Thiamin diphosphate <=> Thiamin monophosphate. Thiamin diphosphate + H2O <=> Thiamin monophosphate + Orthophosphate (R00615, EC 3.6.1.-). Catalysed by ribosome biogenesis GTPase / thiamine phosphate phosphatase: GYMC52_1081.
  Thiamin diphosphate <=> Thiamin triphosphate. Thiamin diphosphate + ADP <=> Thiamin triphosphate + AMP (R11319, EC 2.7.4.3). Catalysed by adenylate kinase: GYMC52_0129.
  Inositol 1-phosphate <=> myo-Inositol. Inositol 1-phosphate + H2O <=> myo-Inositol + Orthophosphate (R01185, EC 3.1.3.25). Catalysed by myo-inositol-1(or 4)-monophosphatase: GYMC52_0968.
  Links Menaquinol and Menaquinone. 2 Menaquinol + Oxygen + n H+ <=> 2 Menaquinone + 2 H2O + n H+ (R09492, EC 7.1.1.5). Catalysed by cytochrome aa3-600 menaquinol oxidase subunit II: GYMC52_3556; cytochrome aa3-600 menaquinol oxidase subunit I: GYMC52_3555; cytochrome aa3-600 menaquinol oxidase subunit III: GYMC52_3554; cytochrome aa3-600 menaquinol oxidase subunit IV: GYMC52_3553.
  2-Polyprenyl-6-methoxy-1,4-benzoquinone <=> 2-Polyprenyl-3-methyl-6-methoxy-1,4-benzoquinone. 2-Polyprenyl-6-methoxy-1,4-benzoquinone + S-Adenosyl-L-methionine <=> 2-Polyprenyl-3-methyl-6-methoxy-1,4-benzoquinone + S-Adenosyl-L-homocysteine (R08774). Catalysed by demethylmenaquinone methyltransferase / 2-methoxy-6-polyprenyl-1,4-benzoquinol methylase: GYMC52_2193.
  Links Ubiquinol and Ubiquinone. 2 Ubiquinol + Oxygen + 4 H+ <=> 2 Ubiquinone + 2 H2O + 4 H+ (R11325, EC 7.1.1.7). Catalysed by cytochrome bd ubiquinol oxidase subunit I: GYMC52_2040, GYMC52_2976; cytochrome bd ubiquinol oxidase subunit II: GYMC52_2039, GYMC52_2977.
  L-Homocysteine <=> Hydrogen sulfide. L-Homocysteine + H2O <=> Hydrogen sulfide + Ammonia + 2-Oxobutanoate (R01283, EC 4.4.1.2). Catalysed by cystathionine gamma-lyase / homocysteine desulfhydrase: GYMC52_2573.
  meso-2,6-Diaminoheptanedioate <=> UDP-N-acetylmuramoyl-L-alanyl-gamma-D-glutamyl-meso-2,6-diaminopimelate. ATP + UDP-N-acetylmuramoyl-L-alanyl-D-glutamate + meso-2,6-Diaminoheptanedioate <=> ADP + Orthophosphate + UDP-N-acetylmuramoyl-L-alanyl-gamma-D-glutamyl-meso-2,6-diaminopimelate (R02788, EC 6.3.2.13). Catalysed by UDP-N-acetylmuramoyl-L-alanyl-D-glutamate--2,6-diaminopimelate ligase: GYMC52_1015.
  UDP-N-acetylmuramoyl-L-alanyl-gamma-D-glutamyl-meso-2,6-diaminopimelate <=> UDP-N-acetylmuramoyl-L-alanyl-D-glutamyl-6-carboxy-L-lysyl-D-alanyl-D-alanine. ATP + UDP-N-acetylmuramoyl-L-alanyl-gamma-D-glutamyl-meso-2,6-diaminopimelate + D-Alanyl-D-alanine <=> ADP + Orthophosphate + UDP-N-acetylmuramoyl-L-alanyl-D-glutamyl-6-carboxy-L-lysyl-D-alanyl-D-alanine (R04617, EC 6.3.2.10). Catalysed by UDP-N-acetylmuramoyl-tripeptide--D-alanyl-D-alanine ligase: GYMC52_0207.
  UDP-N-acetylmuramoyl-L-alanyl-D-glutamyl-6-carboxy-L-lysyl-D-alanyl-D-alanine <=> Undecaprenyl-diphospho-N-acetylmuramoyl-L-alanyl-D-glutamyl-meso-2,6-diaminopimeloyl-D-alanyl-D-alanine. UDP-N-acetylmuramoyl-L-alanyl-D-glutamyl-6-carboxy-L-lysyl-D-alanyl-D-alanine + di-trans,poly-cis-Undecaprenyl phosphate <=> UMP + Undecaprenyl-diphospho-N-acetylmuramoyl-L-alanyl-D-glutamyl-meso-2,6-diaminopimeloyl-D-alanyl-D-alanine (R05630, EC 2.7.8.13). Catalysed by phospho-N-acetylmuramoyl-pentapeptide-transferase: GYMC52_1017.
  Undecaprenyl-diphospho-N-acetylmuramoyl-L-alanyl-D-glutamyl-meso-2,6-diaminopimeloyl-D-alanyl-D-alanine <=> Undecaprenyl-diphospho-N-acetylmuramoyl-(N-acetylglucosamine)-L-alanyl-D-glutamyl-meso-2,6-diaminopimeloyl-D-alanyl-D-alanine. Undecaprenyl-diphospho-N-acetylmuramoyl-L-alanyl-D-glutamyl-meso-2,6-diaminopimeloyl-D-alanyl-D-alanine + UDP-N-acetyl-alpha-D-glucosamine <=> Undecaprenyl-diphospho-N-acetylmuramoyl-(N-acetylglucosamine)-L-alanyl-D-glutamyl-meso-2,6-diaminopimeloyl-D-alanyl-D-alanine + UDP (R05032, EC 2.4.1.227). Catalysed by UDP-N-acetylglucosamine--N-acetylmuramyl-(pentapeptide) pyrophosphoryl-undecaprenol N-acetylglucosamine transferase: GYMC52_0202.
  Sucrose <=> D-Glucose + D-Fructose. Sucrose + H2O <=> D-Fructose + D-Glucose (R00801, EC 3.2.1.20, 3.2.1.26). Catalysed by alpha-glucosidase: GYMC52_0527; beta-fructofuranosidase: GYMC52_3539.
  alpha,alpha'-Trehalose 6-phosphate <=> D-Glucose. H2O + alpha,alpha'-Trehalose 6-phosphate <=> D-Glucose + D-Glucose 6-phosphate (R00837, EC 3.2.1.93). Catalysed by trehalose-6-phosphate hydrolase: GYMC52_1683.
  D-Glucuronolactone <=> D-Glucarate. D-Glucuronolactone + NAD+ + 2 H2O <=> D-Glucarate + NADH + H+ (R02957, EC 1.2.1.3). Catalysed by aldehyde dehydrogenase (NAD+): GYMC52_0176, GYMC52_1435, GYMC52_1992.
  2,5-Dioxopentanoate <=> 2-Oxoglutarate. 2,5-Dioxopentanoate + NAD+ + H2O <=> 2-Oxoglutarate + NADH + H+ (R11768, EC 1.2.1.-). Catalysed by alpha-ketoglutaric semialdehyde dehydrogenase: GYMC52_0375.
  L-Arabinose <=> L-Ribulose (R01761, EC 5.3.1.4). Catalysed by L-arabinose isomerase: GYMC52_1864.
  O-Succinyl-L-homoserine <=> 2-Oxobutanoate. O-Succinyl-L-homoserine + H2O <=> 2-Oxobutanoate + Succinate + Ammonia (R00999, EC 2.5.1.48). Catalysed by cystathionine gamma-synthase: GYMC52_0792.
  O-Succinyl-L-homoserine <=> L-Homocysteine. O-Succinyl-L-homoserine + Hydrogen sulfide <=> L-Homocysteine + Succinate (R01288, EC 2.5.1.48). Catalysed by cystathionine gamma-synthase: GYMC52_0792.
  Indole-3-acetaldehyde <=> Indole-3-acetate. Indole-3-acetaldehyde + NAD+ + H2O <=> Indole-3-acetate + NADH + H+ (R02678, EC 1.2.1.3). Catalysed by aldehyde dehydrogenase (NAD+): GYMC52_0176, GYMC52_1435, GYMC52_1992.
  L-Tryptophan <=> Indolepyruvate. L-Tryptophan + H2O + Oxygen <=> Indolepyruvate + Ammonia + Hydrogen peroxide (R00677, EC 1.4.3.2). Catalysed by L-amino-acid oxidase: GYMC52_0272.
  (Indol-3-yl)acetamide <=> Indole-3-acetate. (Indol-3-yl)acetamide + H2O <=> Indole-3-acetate + Ammonia (R03096, EC 3.5.1.4). Catalysed by amidase: GYMC52_2250.
  Phenylacetyl-CoA <=> Phenylacetic acid. Phenylacetyl-CoA + H2O <=> Phenylacetic acid + CoA (R09840, EC 3.1.2.-). Catalysed by acyl-CoA thioesterase: GYMC52_1282.
  Formylanthranilate <=> Anthranilate. Formylanthranilate + H2O <=> Formate + Anthranilate (R00988, EC 3.5.1.9). Catalysed by arylformamidase: GYMC52_2315.
  3-Hydroxyanthranilate <=> Cinnavalininate. 2 3-Hydroxyanthranilate + 4 Oxygen <=> Cinnavalininate + 2 Superoxide + 2 Hydrogen peroxide + 2 H+ (R02670, EC 1.11.1.21). Catalysed by catalase-peroxidase: GYMC52_1665.
  Nicotinate D-ribonucleotide <=> Nicotinate. Nicotinate D-ribonucleotide + Diphosphate + ADP + Orthophosphate <=> Nicotinate + 5-Phospho-alpha-D-ribose 1-diphosphate + ATP + H2O + H+ (R01724, EC 6.3.4.21). Catalysed by nicotinate phosphoribosyltransferase: GYMC52_1759.
  Nicotinate D-ribonucleotide <=> Nicotinate D-ribonucleoside. Nicotinate D-ribonucleotide + H2O <=> Nicotinate D-ribonucleoside + Orthophosphate (R03346, EC 3.1.3.5). Catalysed by 5'-nucleotidase: GYMC52_3083.
  Nicotinate D-ribonucleoside <=> Nicotinate. Nicotinate D-ribonucleoside + Orthophosphate <=> Nicotinate + alpha-D-Ribose 1-phosphate + H+ (R02295, EC 2.4.2.1). Catalysed by purine-nucleoside phosphorylase: GYMC52_2293; purine-nucleoside phosphorylase: GYMC52_1547.
  NAD+ <=> NADP+. ATP + NAD+ <=> ADP + NADP+ (R00104, EC 2.7.1.23). Catalysed by NAD+ kinase: GYMC52_0755, GYMC52_2828.
  NAD+ <=> Nicotinamide. NAD+ + Histone N6-acetyl-L-lysine + H2O <=> Nicotinamide + Histone-L-lysine + O-Acetyl-ADP-ribose + H+ (R10633, EC 2.3.1.286). Catalysed by NAD-dependent protein deacetylase/lipoamidase: GYMC52_1358, GYMC52_1621.
  NAD+ <=> Nicotinamide. NAD+ + Protein N6-acetyl-L-lysine + H2O <=> Nicotinamide + Protein lysine + O-Acetyl-ADP-ribose + H+ (R10634, EC 2.3.1.286). Catalysed by NAD-dependent protein deacetylase/lipoamidase: GYMC52_1358, GYMC52_1621.
  dGDP <=> dGTP. dGTP + Pyruvate <=> dGDP + Phosphoenolpyruvate (R01858, EC 2.7.1.40). Catalysed by pyruvate kinase: GYMC52_2774, GYMC52_3125.
  dGDP <=> dGMP. ATP + dGMP <=> ADP + dGDP (R02090, EC 2.7.4.8). Catalysed by guanylate kinase: GYMC52_1071.
  dCDP <=> dCMP. ATP + dCMP <=> ADP + dCDP (R01665, EC 2.7.4.25). Catalysed by CMP/dCMP kinase: GYMC52_2209.
  4-Methyl-2-oxopentanoate <=> L-Leucine. L-Leucine + H2O + NAD+ <=> 4-Methyl-2-oxopentanoate + Ammonia + NADH + H+ (R01088, EC 1.4.1.9). Catalysed by leucine dehydrogenase: GYMC52_2403.
  Links Enzyme N6-(lipoyl)lysine + 4-Methyl-2-oxopentanoate and [Dihydrolipoyllysine-residue (2-methylpropanoyl)transferase] S-(3-methylbutanoyl)dihydrolipoyllysine. 4-Methyl-2-oxopentanoate + Enzyme N6-(lipoyl)lysine <=> [Dihydrolipoyllysine-residue (2-methylpropanoyl)transferase] S-(3-methylbutanoyl)dihydrolipoyllysine + CO2 (R01702, EC 1.2.4.4). Catalysed by 2-oxoisovalerate dehydrogenase E1 component subunit alpha: GYMC52_1983, GYMC52_2400; 2-oxoisovalerate dehydrogenase E1 component subunit beta: GYMC52_1982, GYMC52_2399.
  L-Alanine <=> Pyruvate. L-Alanine + NAD+ + H2O <=> Pyruvate + Ammonia + NADH + H+ (R00396, EC 1.4.1.1). Catalysed by alanine dehydrogenase: GYMC52_2787, GYMC52_3545.
  L-Alanine <=> D-Alanine (R00401, EC 5.1.1.1). Catalysed by alanine racemase: GYMC52_0213.
  Formate <=> CO2. Formate + NAD+ <=> H+ + CO2 + NADH (R00519, EC 1.17.1.9). Catalysed by formate dehydrogenase major subunit: GYMC52_0462.
  N(omega)-Hydroxyarginine <=> Nitric oxide. 2 N(omega)-Hydroxyarginine + Reduced flavodoxin + 2 Oxygen <=> 2 L-Citrulline + 2 Nitric oxide + Oxidized flavodoxin + 2 H2O (R11713, EC 1.14.14.47). Catalysed by nitric-oxide synthase, bacterial: GYMC52_1640.
  4-Guanidinobutanamide <=> 4-Guanidinobutanoate. 4-Guanidinobutanamide + H2O <=> 4-Guanidinobutanoate + Ammonia (R03180, EC 3.5.1.4). Catalysed by amidase: GYMC52_2250.
  D-Arginine <=> 5-Guanidino-2-oxopentanoate. D-Arginine + 2-Oxo acid <=> 5-Guanidino-2-oxopentanoate + D-Amino acid (R02924, EC 2.6.1.21). Catalysed by D-alanine transaminase: GYMC52_0599.
  L-Arginine <=> N(omega)-Hydroxyarginine. 2 L-Arginine + 2 Reduced flavodoxin + 2 Oxygen <=> 2 N(omega)-Hydroxyarginine + 2 Oxidized flavodoxin + 2 H2O (R11712, EC 1.14.14.47). Catalysed by nitric-oxide synthase, bacterial: GYMC52_1640.
  L-Citrulline <=> L-Arginine. 2 L-Arginine + 3 Reduced flavodoxin + 4 Oxygen <=> 2 L-Citrulline + 2 Nitric oxide + 3 Oxidized flavodoxin + 4 H2O (R11711, EC 1.14.14.47). Catalysed by nitric-oxide synthase, bacterial: GYMC52_1640.
  Indole <=> L-Tryptophan. L-Serine + Indole <=> L-Tryptophan + H2O (R00674, EC 4.2.1.20). Catalysed by tryptophan synthase alpha chain: GYMC52_2181; tryptophan synthase beta chain: GYMC52_2067, GYMC52_2182.
  Pyridoxamine phosphate <=> Pyridoxamine. ATP + Pyridoxamine <=> ADP + Pyridoxamine phosphate (R02493, EC 2.7.1.35). Catalysed by pyridoxine kinase: GYMC52_3547.
  D-Gluconic acid <=> 6-Phospho-D-gluconate. ATP + D-Gluconic acid <=> ADP + 6-Phospho-D-gluconate (R01737, EC 2.7.1.12). Catalysed by gluconokinase: GYMC52_1912.
  O-Phospho-L-serine <=> L-Cysteine. O-Phospho-L-serine + Hydrogen sulfide <=> L-Cysteine + Orthophosphate (R07274, EC 2.5.1.47). Catalysed by cysteine synthase: GYMC52_0065, GYMC52_1489.
  Thiamine <=> 5-(2-Hydroxyethyl)-4-methylthiazole + 4-Amino-5-hydroxymethyl-2-methylpyrimidine. Thiamine + H2O <=> 4-Amino-5-hydroxymethyl-2-methylpyrimidine + 5-(2-Hydroxyethyl)-4-methylthiazole + H+ (R02133, EC 3.5.99.2). Catalysed by thiaminase (transcriptional activator TenA): GYMC52_0531.
  4-Amino-5-aminomethyl-2-methylpyrimidine <=> 4-Amino-5-hydroxymethyl-2-methylpyrimidine. 4-Amino-5-aminomethyl-2-methylpyrimidine + H2O <=> 4-Amino-5-hydroxymethyl-2-methylpyrimidine + Ammonia (R09993, EC 3.5.99.2). Catalysed by thiaminase (transcriptional activator TenA): GYMC52_0531.
  Thymine <=> Thymidine. Thymidine + Orthophosphate <=> Thymine + 2-Deoxy-D-ribose 1-phosphate (R01570, EC 2.4.2.2). Catalysed by pyrimidine-nucleoside phosphorylase: GYMC52_2292.
  Thymidine <=> dTMP. ATP + Thymidine <=> ADP + dTMP (R01567, EC 2.7.1.21). Catalysed by thymidine kinase: GYMC52_3469.
  dTTP <=> dTMP. dTTP + H2O <=> dTMP + Diphosphate (R11323, EC 3.6.1.-). Catalysed by nucleoside triphosphate pyrophosphatase: GYMC52_2655.
  Thymidine <=> dTMP. dTMP + H2O <=> Thymidine + Orthophosphate (R01569, EC 3.1.3.5). Catalysed by 5'-nucleotidase: GYMC52_3083.
  7,8-Diaminononanoate <=> 8-Amino-7-(carboxyamino)nonanoate. 7,8-Diaminononanoate + CO2 <=> 8-Amino-7-(carboxyamino)nonanoate (R12933, EC 6.3.3.3). Catalysed by dethiobiotin synthetase: GYMC52_3123.
  3-Hydroxypimeloyl-CoA <=> 3-Oxopimeloyl-CoA. 3-Hydroxypimeloyl-CoA + NAD+ <=> 3-Oxopimeloyl-CoA + NADH + H+ (R05305, EC 1.1.1.35). Catalysed by 3-hydroxyacyl-CoA dehydrogenase: GYMC52_3113.
  3-Oxopimeloyl-CoA <=> Glutaryl-CoA. 3-Oxopimeloyl-CoA + CoA <=> Glutaryl-CoA + Acetyl-CoA (R05586, EC 2.3.1.16). Catalysed by acetyl-CoA acyltransferase: GYMC52_1235, GYMC52_2813, GYMC52_3112.
  Biotin <=> Biotinyl-5'-AMP. ATP + Biotin <=> Diphosphate + Biotinyl-5'-AMP (R01074, EC 6.3.4.15). Catalysed by BirA family transcriptional regulator, biotin operon repressor / biotin---[acetyl-CoA-carboxylase] ligase: GYMC52_2162.
  Biotinyl-5'-AMP <=> Holo-[carboxylase]. Biotinyl-5'-AMP + Apo-[carboxylase] <=> AMP + Holo-[carboxylase] (R05145, EC 6.3.4.15). Catalysed by BirA family transcriptional regulator, biotin operon repressor / biotin---[acetyl-CoA-carboxylase] ligase: GYMC52_2162.
  Urea <=> HCO3-. Urea + 2 H2O <=> HCO3- + 2 Ammonia (R13420, EC 3.5.1.5). Catalysed by urease subunit alpha: GYMC52_1901; urease subunit beta: GYMC52_1902; urease subunit gamma: GYMC52_1903.
  HCO3- <=> CO2. HCO3- + H+ <=> CO2 + H2O (R10092, EC 4.2.1.1). Catalysed by carbonic anhydrase: GYMC52_1980, GYMC52_2894.
  Starch <=> Dextrin. Starch <=> Dextrin + Maltose (R02112, EC 3.2.1.1, 3.2.1.133). Catalysed by alpha-amylase: GYMC52_0636, GYMC52_3303; cyclomaltodextrinase / maltogenic alpha-amylase / neopullulanase: GYMC52_0632.
  Cyclomaltodextrin <=> Maltodextrin. Cyclomaltodextrin + H2O <=> Maltodextrin (R03122, EC 3.2.1.54). Catalysed by cyclomaltodextrinase / maltogenic alpha-amylase / neopullulanase: GYMC52_0632.
  Maltodextrin <=> Maltose. Maltodextrin + H2O <=> Maltose (R11262, EC 3.2.1.1, 3.2.1.133). Catalysed by alpha-amylase: GYMC52_0636, GYMC52_3303; cyclomaltodextrinase / maltogenic alpha-amylase / neopullulanase: GYMC52_0632.
  Maltose <=> D-Glucose. Maltose + H2O <=> 2 D-Glucose (R00028, EC 3.2.1.20). Catalysed by alpha-glucosidase: GYMC52_0527.
  4a-Hydroxytetrahydrobiopterin <=> Dihydrobiopterin. 4a-Hydroxytetrahydrobiopterin <=> Dihydrobiopterin + H2O (R04734, EC 4.2.1.96). Catalysed by 4a-hydroxytetrahydrobiopterin dehydratase: GYMC52_1947.
  Tetrahydrobiopterin <=> 7,8-Dihydrobiopterin. Tetrahydrobiopterin + NADP+ <=> 7,8-Dihydrobiopterin + NADPH + H+ (R11765, EC 1.5.1.3). Catalysed by dihydrofolate reductase: GYMC52_1719.
  (2S)-3-Sulfolactaldehyde <=> (S)-3-Sulfolactate. (2S)-3-Sulfolactaldehyde + NAD+ + H2O <=> (S)-3-Sulfolactate + NADH + H+ (R11677, EC 1.2.1.97). Catalysed by 3-sulfolactaldehyde dehydrogenase: GYMC52_1882.
  Reduced FMN <=> FMN. Reduced FMN + NADP+ <=> FMN + NADPH + H+ (R05706, EC 1.5.1.38). Catalysed by FMN reductase (NADPH): GYMC52_1620.
  L-Ribulose 5-phosphate <=> L-Ribulose. ATP + L-Ribulose <=> ADP + L-Ribulose 5-phosphate (R02439, EC 2.7.1.16). Catalysed by L-ribulokinase: GYMC52_1865.
  S-(Hydroxymethyl)glutathione <=> S-Formylglutathione. S-(Hydroxymethyl)glutathione + NAD+ <=> S-Formylglutathione + NADH + H+ (R06983, EC 1.1.1.284). Catalysed by S-(hydroxymethyl)glutathione dehydrogenase / alcohol dehydrogenase: GYMC52_2810.
  Molybdoenzyme molybdenum cofactor <=> Guanylyl molybdenum cofactor. Molybdoenzyme molybdenum cofactor + GTP <=> Guanylyl molybdenum cofactor + Diphosphate (R11581, EC 2.7.7.77). Catalysed by molybdenum cofactor guanylyltransferase: GYMC52_0685.
  Molybdoenzyme molybdenum cofactor <=> Cytidylyl molybdenum cofactor. Molybdoenzyme molybdenum cofactor + CTP <=> Cytidylyl molybdenum cofactor + Diphosphate (R11582, EC 2.7.7.76). Catalysed by molybdenum cofactor cytidylyltransferase: GYMC52_0382.
  5-Oxoproline <=> L-Glutamate. ATP + 5-Oxoproline + 2 H2O <=> ADP + Orthophosphate + L-Glutamate (R00251, EC 3.5.2.9). Catalysed by 5-oxoprolinase (ATP-hydrolysing) subunit A: GYMC52_1464.
  Propanoate <=> Propanoyl-CoA. ATP + Propanoate + CoA <=> AMP + Diphosphate + Propanoyl-CoA (R00925, EC 6.2.1.1). Catalysed by acetyl-CoA synthetase: GYMC52_2795, GYMC52_2829, GYMC52_2841.
  Propanoate <=> Propanoyl phosphate. ATP + Propanoate <=> ADP + Propanoyl phosphate (R01353, EC 2.7.2.1). Catalysed by acetate kinase: GYMC52_2821.
  D-Tagatose 6-phosphate <=> D-Tagatose 1,6-bisphosphate. D-Tagatose 6-phosphate + ATP <=> D-Tagatose 1,6-bisphosphate + ADP (R03236, EC 2.7.1.11). Catalysed by 6-phosphofructokinase 1: GYMC52_2775.
  D-Tagatose 6-phosphate <=> D-Tagatose 1,6-bisphosphate. CTP + D-Tagatose 6-phosphate <=> CDP + D-Tagatose 1,6-bisphosphate (R03237, EC 2.7.1.11). Catalysed by 6-phosphofructokinase 1: GYMC52_2775.
  D-Tagatose 6-phosphate <=> D-Tagatose 1,6-bisphosphate. UTP + D-Tagatose 6-phosphate <=> UDP + D-Tagatose 1,6-bisphosphate (R03238, EC 2.7.1.11). Catalysed by 6-phosphofructokinase 1: GYMC52_2775.
  D-Tagatose 6-phosphate <=> D-Tagatose 1,6-bisphosphate. ITP + D-Tagatose 6-phosphate <=> IDP + D-Tagatose 1,6-bisphosphate (R03239, EC 2.7.1.11). Catalysed by 6-phosphofructokinase 1: GYMC52_2775.
  myo-Inositol 4-phosphate <=> myo-Inositol. myo-Inositol 4-phosphate + H2O <=> myo-Inositol + Orthophosphate (R01186, EC 3.1.3.25). Catalysed by myo-inositol-1(or 4)-monophosphatase: GYMC52_0968.
  Glycerone <=> Glycerone phosphate. Phosphoenolpyruvate + Glycerone <=> Pyruvate + Glycerone phosphate (R01012, EC 2.7.1.121). Catalysed by phosphoenolpyruvate---glycerone phosphotransferase subunit DhaK: GYMC52_1348; phosphoenolpyruvate---glycerone phosphotransferase subunit DhaL: GYMC52_1349; phosphoenolpyruvate---glycerone phosphotransferase subunit DhaM: GYMC52_1350.
  4-Aminobutyraldehyde <=> 4-Aminobutanoate. 4-Aminobutyraldehyde + NADP+ + H2O <=> 4-Aminobutanoate + NADPH + H+ (R01986, EC 1.2.1.3). Catalysed by aldehyde dehydrogenase (NAD+): GYMC52_0176, GYMC52_1435, GYMC52_1992.
  4-Aminobutyraldehyde <=> 4-Aminobutanoate. 4-Aminobutyraldehyde + NAD+ + H2O <=> 4-Aminobutanoate + NADH + H+ (R02549, EC 1.2.1.3). Catalysed by aldehyde dehydrogenase (NAD+): GYMC52_0176, GYMC52_1435, GYMC52_1992.
  5-Hydroxy-N-formylkynurenine <=> 5-Hydroxykynurenine. 5-Hydroxy-N-formylkynurenine + H2O <=> 5-Hydroxykynurenine + Formate (R04911, EC 3.5.1.9). Catalysed by arylformamidase: GYMC52_2315.
  3,4-Dihydroxymandelaldehyde <=> 3,4-Dihydroxyphenylethyleneglycol. 3,4-Dihydroxyphenylethyleneglycol + NAD+ <=> 3,4-Dihydroxymandelaldehyde + NADH + H+ (R04880, EC 1.1.1.1). Catalysed by S-(hydroxymethyl)glutathione dehydrogenase / alcohol dehydrogenase: GYMC52_2810.
  Creatinine <=> Creatine. Creatinine + H2O <=> Creatine (R01884, EC 3.5.2.10). Catalysed by creatinine amidohydrolase: GYMC52_2057.
  N-Methylhydantoin <=> N-Carbamoylsarcosine. ATP + N-Methylhydantoin + 2 H2O <=> ADP + Orthophosphate + N-Carbamoylsarcosine (R03187, EC 3.5.2.14). Catalysed by N-methylhydantoinase A: GYMC52_3625; N-methylhydantoinase B: GYMC52_3624.
  L-Glutamate 5-semialdehyde <=> L-Glutamate. L-Glutamate 5-semialdehyde + NAD+ + H2O <=> L-Glutamate + NADH + H+ (R00245, EC 1.2.1.88). Catalysed by 1-pyrroline-5-carboxylate dehydrogenase: GYMC52_0165.
  3'-Phosphoadenylyl sulfate <=> Adenylyl sulfate. 3'-Phosphoadenylyl sulfate + H2O <=> Adenylyl sulfate + Orthophosphate (R00508, EC 3.1.3.7). Catalysed by bifunctional oligoribonuclease and PAP phosphatase NrnA: GYMC52_2782.
  D-Galactose <=> D-Tagatose (R13545, EC 5.3.1.4). Catalysed by L-arabinose isomerase: GYMC52_1864.
  UDP-L-arabinose <=> UDP-L-arabinofuranose (R09009, EC 5.4.99.9). Catalysed by UDP-galactopyranose mutase: GYMC52_3243.
  Arabinan <=> L-Arabinose. Arabinan + H2O <=> Arabinan + L-Arabinose (R01762, EC 3.2.1.55). Catalysed by alpha-L-arabinofuranosidase: GYMC52_1855, GYMC52_1857.
  Lactose <=> alpha-D-Glucose + D-Galactose. Lactose + H2O <=> alpha-D-Glucose + D-Galactose (R01678, EC 3.2.1.23). Catalysed by beta-galactosidase: GYMC52_2126.
  Raffinose <=> Sucrose. Raffinose + H2O <=> D-Galactose + Sucrose (R01103, EC 3.2.1.22). Catalysed by alpha-galactosidase: GYMC52_2132.
  Raffinose <=> Melibiose. Raffinose + H2O <=> Melibiose + D-Fructose (R02410, EC 3.2.1.26). Catalysed by beta-fructofuranosidase: GYMC52_3539.
  Melibiose <=> D-Glucose. Melibiose + H2O <=> D-Galactose + D-Glucose (R01101, EC 3.2.1.22). Catalysed by alpha-galactosidase: GYMC52_2132.
  Stachyose <=> D-Gal alpha 1->6D-Gal alpha 1->6D-Glucose. Stachyose + H2O <=> D-Gal alpha 1->6D-Gal alpha 1->6D-Glucose + D-Fructose (R03635, EC 3.2.1.26). Catalysed by beta-fructofuranosidase: GYMC52_3539.
  D-Gal alpha 1->6D-Gal alpha 1->6D-Glucose <=> D-Galactose. D-Gal alpha 1->6D-Gal alpha 1->6D-Glucose + H2O <=> D-Galactose + Melibiose (R05549, EC 3.2.1.22). Catalysed by alpha-galactosidase: GYMC52_2132.
  Raffinose <=> Stachyose. Stachyose + H2O <=> Raffinose + D-Galactose (R03634, EC 3.2.1.22). Catalysed by alpha-galactosidase: GYMC52_2132.
  sn-Glycerol 3-phosphate <=> Glycerone phosphate. sn-Glycerol 3-phosphate + NAD+ <=> Glycerone phosphate + NADH + H+ (R00842, EC 1.1.1.94). Catalysed by glycerol-3-phosphate dehydrogenase (NAD(P)+): GYMC52_2201.
  sn-Glycerol 3-phosphate <=> Glycerone phosphate. sn-Glycerol 3-phosphate + NADP+ <=> Glycerone phosphate + NADPH + H+ (R00844, EC 1.1.1.94). Catalysed by glycerol-3-phosphate dehydrogenase (NAD(P)+): GYMC52_2201.
  sn-Glycerol 3-phosphate <=> Glycerol. ATP + Glycerol <=> ADP + sn-Glycerol 3-phosphate (R00847, EC 2.7.1.30). Catalysed by glycerol kinase: GYMC52_1275.
  sn-Glycerol 3-phosphate <=> Glycerone phosphate. sn-Glycerol 3-phosphate + FAD <=> Glycerone phosphate + FADH2 (R00848, EC 1.1.5.3). Catalysed by glycerol-3-phosphate dehydrogenase: GYMC52_2133.
  sn-Glycerol 3-phosphate <=> 1-Acyl-sn-glycerol 3-phosphate. Acyl phosphate + sn-Glycerol 3-phosphate <=> 1-Acyl-sn-glycerol 3-phosphate + Orthophosphate (R12241, EC 2.3.1.275). Catalysed by acyl phosphate:glycerol-3-phosphate acyltransferase: GYMC52_1709.
  1,2-Diacyl-sn-glycerol <=> Phosphatidate. ATP + 1,2-Diacyl-sn-glycerol <=> ADP + Phosphatidate (R02240, EC 2.7.1.107). Catalysed by diacylglycerol kinase (ATP): GYMC52_0346.
  1,2-Diacyl-sn-glycerol <=> 3-D-Glucosyl-1,2-diacylglycerol. UDP-glucose + 1,2-Diacyl-sn-glycerol <=> UDP + 3-D-Glucosyl-1,2-diacylglycerol (R02689, EC 2.4.1.315). Catalysed by processive 1,2-diacylglycerol beta-glucosyltransferase: GYMC52_0205.
